Propanoate metabolism in Escherichia coli PCN033
Subsystem of AGORA2 Escherichia coli PCN033, a genome-scale metabolic model of Escherichia coli PCN033, version 2.01. It holds 11 reactions and 14 genes.

1. Acetoacetyl Coenzyme A:Acetate Coa-Transferase, EC 6.2.1.16
   Acetoacetate + ATP + Coenzyme A → Acetoacetyl-CoA + AMP + Diphosphate  (cytosol)
   Genes: unknown gene and PPECC33_RS09800

2. Methylmalonyl-CoA mutase, EC 5.4.99.2
   Succinyl-CoA ⇌ (R)-methylmalonyl-CoA(5-)  (cytosol)
   Genes: PPECC33_RS15785

3. 2-Oxobutanoate formate lyase, EC 2.3.1.54
   2-Oxobutanoate + Coenzyme A → Formate + Propanoyl-CoA  (cytosol)
   Genes: (PPECC33_RS04275 or PPECC33_RS04970 or PPECC33_RS21800 or PPECC33_RS17125) or PPECC33_RS17125

4. 2-Methylcitrate Synthase, EC 2.3.3.5
   Water + Oxaloacetate + Propanoyl-CoA → 2-methylcitrate(3-) + Coenzyme A + proton  (cytosol)
   Genes: PPECC33_RS01935

5. 2-methylcitrate dehydratase, EC 4.2.1.79
   2-methylcitrate(3-) → (Z)-but-2-ene-1,2,3-tricarboxylate + Water  (cytosol)
   Genes: PPECC33_RS01940

6. 2-methylisocitrate dehydratase, EC 4.2.1.99
   (Z)-but-2-ene-1,2,3-tricarboxylate + Water → (2S,3R)-3-hydroxybutane-1,2,3-tricarboxylate  (cytosol)

7. methylisocitrate lyase, EC 4.1.3.30
   (2S,3R)-3-hydroxybutane-1,2,3-tricarboxylate ⇌ Pyruvate + Succinate  (cytosol)
   Genes: PPECC33_RS01930

8. Phosphate acetyltransferase, EC 2.3.1.8
   hydrogenphosphate + Propanoyl-CoA → Coenzyme A + Propanoyl phosphate  (cytosol)
   Genes: PPECC33_RS12315

9. Propionate kinase, EC 2.7.2.1
   ADP + Propanoyl phosphate ⇌ ATP + Propionate  (cytosol)
   Genes: (PPECC33_RS12310 or PPECC33_RS17130) or PPECC33_RS17130

10. Acetate Coenzyme A Ligase (ADP-Forming), EC 6.2.1.13
   ATP + Coenzyme A + Propionate → ADP + hydrogenphosphate + Propanoyl-CoA  (cytosol)
   Genes: PPECC33_RS22500 and PPECC33_RS01945

11. Acetyl Coenzyme A Synthase (Propionate), EC 6.2.1.17
   ATP + Coenzyme A + Propionate → AMP + Propanoyl-CoA + Diphosphate  (cytosol)
   Genes: PPECC33_RS01945